One subsystem of AGORA2 Streptococcus agalactiae BSU174, a genome-scale metabolic model of Streptococcus agalactiae BSU174, version 2.01: 12 reactions and 13 genes.

1. ATP:2-deoxy-5-hydroxymethylcytidine-5-diphosphate phosphotransferase
   2-Deoxy-5-hydroxymethylcytidine-5-diphosphate + ATP ⇌ 2-Deoxy-5-hydroxymethylcytidine-5-triphosphate + ADP  (cytosol)
   Genes: WP_000438314.1

2. dCMP deaminase irreversible
   dCMP + H2O + H+ → dUMP + Ammonium  (cytosol)
   Genes: SAG0107_RS113135

3. 5-Nucleotidase (dUMP), EC 3.1.3.5, 3.1.3.89
   dUMP + H2O → Deoxyuridine + phosphate  (cytosol)
   Genes: SAG0107_RS117970
   Rhea 29358; KEGG R02102; MetaNetX MNXR102028

4. dCTP aminohydrolase (dUMP-forming)
   dCTP + 2 H2O → dUMP + Ammonium + Diphosphate  (cytosol)
   Genes: WP_000526762.1 or SAG0107_RS110760
   MetaNetX MNXR93919

5. DUTP Diphosphatase, EC 3.6.1.-, 3.6.1.23, 3.6.1.9
   dUTP + H2O → dUMP + H+ + Diphosphate  (cytosol)
   Genes: (WP_000049186.1 or SAG0107_RS120410) or (WP_000905325.1 or SAG0107_RS119755)
   Rhea 10251; KEGG R02100; MetaNetX MNXR97822

6. 5-Nucleotidase (UMP), EC 3.1.3.5
   H2O + UMP → phosphate + Uridine  (cytosol)
   Genes: SAG0107_RS117970
   Rhea 29362; KEGG R00963; MetaNetX MNXR102032

7. Pyrimidine-Nucleoside Phosphorylase (Uracil), EC 2.4.2.2, 2.4.2.3
   phosphate + Uridine ⇌ alpha-D-Ribose 1-phosphate + uracil  (cytosol)
   Genes: SAG0107_RS118040 or SAG0107_RS119835 or udp
   Rhea 24391; KEGG R01876; MetaNetX MNXR103377

8. 5-Nucleotidase (dCMP), EC 3.1.3.5, 3.1.3.89
   dCMP + H2O → Deoxycytidine + phosphate  (cytosol)
   Genes: SAG0107_RS117970
   Rhea 29366; KEGG R01664; MetaNetX MNXR102033

9. Deoxycytidine Deaminase, EC 3.5.4.5
   Deoxycytidine + H2O + H+ → Deoxyuridine + Ammonium  (cytosol)
   Genes: (SAG0107_RS110760 or WP_000526762.1) or SAG0107_RS115815
   Rhea 13436; KEGG R02485; MetaNetX MNXR97207

10. 5-Nucleotidase (CMP), EC 3.1.3.5, 3.1.3.91
   CMP + H2O → Cytidine + phosphate  (cytosol)
   Genes: SAG0107_RS117970
   Rhea 29370; KEGG R00511; MetaNetX MNXR102034

11. Cytidine Deaminase, EC 3.5.4.5
   Cytidine + H2O + H+ → Ammonium + Uridine  (cytosol)
   Genes: (SAG0107_RS110760 or WP_000526762.1) or SAG0107_RS115815
   Rhea 16072; KEGG R01878; MetaNetX MNXR97039

12. 5-Nucleotidase (dTMP), EC 3.1.3.35, 3.1.3.5, 3.1.3.89
   dTMP + H2O → phosphate + Thymidine  (cytosol)
   Genes: SAG0107_RS117970
   Rhea 11083; KEGG R01569; MetaNetX MNXR102035

Genes: WP_000438314.1, SAG0107_RS110760, WP_000526762.1, SAG0107_RS115815, SAG0107_RS113135, WP_000049186.1, SAG0107_RS120410, WP_000905325.1, SAG0107_RS119755, SAG0107_RS117970, SAG0107_RS118040, SAG0107_RS119835, udp

Subsystem: Pyrimidine catabolism